# Phospholipid Biosynthesis CL(16:0/16:1(9Z)/14:0/14:0) old (SMP0650088)

Organism: Pseudomonas aeruginosa
Category: Metabolite Pathway / Metabolic
Propagated by homology from SMP0001309

## Summary
Phospholipids are membrane components in E. coli. The major phospholipids of E. coli are phosphatidylethanolamine, phosphatidylglycerol, and cardiolipin. All phospholipids contain sn-glycerol-3-phosphate esterified with fatty acids at the sn-1 and sn-2 positions. The reaction starts from a glycerone phosphate (dihydroxyacetone phosphate) produced in glycolysis. The glycerone phosphate is transformed into an sn-glycerol 3-phosphate (glycerol 3 phosphate) by NADPH-driven glycerol-3-phosphate dehydrogenase. sn-Glycerol 3-phosphate is transformed to a 1-acyl-sn-glycerol 3-phosphate (lysophosphatidic acid). This can be achieved by an sn-glycerol-3-phosphate acyltransferase that interacts either with a long-chain acyl-CoA or with an acyl-[acp]. The 1-acyl-sn-glycerol 3-phosphate is transformed into a 1,2-diacyl-sn-glycerol 3-phosphate (phosphatidic acid) through a 1-acylglycerol-3-phosphate O-acyltransferase. This compound is then converted into a CPD-diacylglycerol through a CTP phosphatidate cytididyltransferase. CPD-diacylglycerol can be transformed either into an L-1-phosphatidylserine or an L-1-phosphatidylglycerol-phosphate through a phosphatidylserine synthase or a phosphatidylglycerophosphate synthase, respectively. The L-1-phosphatidylserine transforms into L-1-phosphatidylethanolamine through a phosphatidylserine decarboxylase. On the other hand, L-1-phosphatidylglycerol-phosphate gets transformed into an L-1-phosphatidyl-glycerol through a phosphatidylglycerophosphatase. These 2 products combine to produce a cardiolipin and an ethanolamine. The L-1 phosphatidyl-glycerol can also interact with cardiolipin synthase resulting in a glycerol and a cardiolipin.